Exchange and demand reactions in Gardnerella vaginalis
Subsystem of 2702.338 (emmamglass/bacterialvaginosis_interactions), a genome-scale metabolic model of Gardnerella vaginalis. It holds 105 reactions.

Boundary reactions, extracellular, both ways: fructoselysine; Co3+; UDP-N-acetylglucosamine; Malonyl-CoA; Citrate; Tetrathionate; Oxaloacetate; FADH2; L-ala-L-gln; Farnesyldiphosphate; K+; L-Prolinylglycine; fe3; Farnesylfarnesylgeraniol; L-alanine-D-glutamate-meso-2,6-diaminoheptanedioate-D-alanine; 3-Methyl-2-oxobutanoate; Na+; Acetyl-ACP; Supraene; Selenite; Celloheptaose; tetracosanoate; Cl-; Sphinganine 1-phosphate; 3MOP; L-ala-L-leu; Mg; Ala-Ala; Catechol; Selenocysteine; L-ala-L-his; Mn2+; L-met-L-ala; Dethiobiotin; Tetradecenoyl-CoA; TPP; Ca2+; dAMP; hexadecanoyl-acp; 5-Methyltetrahydrofolate; methymenaquinol 7; H+; H2O; Sulfite; L-Alanine; L-Arginine; L-Asparagine; L-Aspartate; L-Cysteine; L-Glutamine; L-Glutamate; Glycine; L-Histidine; L-Isoleucine; L-Leucine; L-Lysine; L-Methionine; L-Phenylalanine; L-Proline; L-Serine; L-Threonine; L-Tryptophan; L-Tyrosine; L-Valine; D-Glucose; Co2+; Fe2+; 4MOP; Putrescine; Succinate; PACT; Niacin; LL-2,6-Diaminopimelate; Citrulline; Prephenate; 4-Hydroxybutanoate; 2-Hydroxybutyrate; 5-10-Methylenetetrahydrofolate; Dephospho-CoA; Quinolinate; Sarcosine; Nitrite; Dihydropteroate; N-Acetyl-D-glucosamine1-phosphate; N-Acetylputrescine; NH3; Phosphopantetheine; Pantoate; FAD; 2-Dehydropantoate; L-Malate; O2; Sulfate; Selenate; 6-hydroxymethyl dihydropterin; N2.
Boundary reactions, cytosol, leaves the system: Biomass.
Boundary reactions, extracellular, leaves the system: 2-Oxoglutarate; Phosphate; Fumarate; 1,3-Bisphospho-D-glycerate; Uracil; Cysteamine; Formate; UMP.